Lactobacillus manihotivorans DSM 13343 = JCM 12514 (Tjmoutinho/Lactobacillus): Pentose and glucuronate interconversions
Organism: Lacticaseibacillus manihotivorans DSM 13343 = JCM 12514
9 reactions and 12 genes.
The model file names no subsystems; reactions are grouped by the subsystem or pathway that their identifiers have in BiGG, VMH, KEGG or MetaCyc, so a group may be only a fragment of its pathway.

reaction | equation | compartment | EC | gene rule | PMID
rxn01044_c: D-xylose aldose-ketose-isomerase | Xylose <-> D-Lyxulose | cytosol | 5.3.1.5 | 1423769_._4_._peg_._1578 | -
rxn00213_c: UTP:alpha-D-glucose-1-phosphate uridylyltransferase | UTP + Glucose-1-phosphate <-> PPi + UDP-glucose | cytosol | 2.7.7.9 | 1423769_._4_._peg_._1840 or 1423769_._4_._peg_._2530 | -
rxn00211_c: UDP-glucose:NAD+ 6-oxidoreductase | H2O + 2 NAD + UDP-glucose <-> 2 NADH + 3 H+ + UDPglucuronate | cytosol | 1.1.1.22 | 1423769_._4_._peg_._2102 | -
rxn05122_c: rxn05122 | H2O + Digalacturonate <-> 2 D-Galacturonate | cytosol | 3.2.1.67 | 1423769_._4_._peg_._3065 | -
rxn01390_c: ATP:L-xylulose 1-phosphotransferase | ATP + L-Lyxulose <-> ADP + H+ + L-Xylulose 1-phosphate | cytosol | 2.7.1.5 | 1423769_._4_._peg_._1751 | -
rxn01308_c: L-xylulose 1-phosphate glycolaldehyde-lyase (glycerone-phosphate-forming) | L-Xylulose 1-phosphate <-> Glycerone-phosphate + Glycolaldehyde | cytosol | 4.1.2.19 | 1423769_._4_._peg_._1355 | -
rxn02321_c: L-ribulose-5-phosphate 3-epimerase | L-ribulose-5-phosphate <-> L-Xylulose 5-phosphate | cytosol | 5.-.-.-, 5.1.3.1, 5.1.3.22 | 1423769_._4_._peg_._3149 | -
rxn01291_c: L-Arabitol:NADP+ 1-oxidoreductase | NADP + L-Lyxitol <-> NADPH + H+ + L-Arabinose | cytosol | 1.1.1.21 | 1423769_._4_._peg_._2439 or 1423769_._4_._peg_._2877 or 1423769_._4_._peg_._3280 | -
rxn01292_c: L-Arabinose aldose-ketose-isomerase | L-Arabinose <-> L-Ribulose | cytosol | 5.3.1.4 | 1423769_._4_._peg_._2558 | -

Genes: 1423769_._4_._peg_._2102, 1423769_._4_._peg_._2558, 1423769_._4_._peg_._1578, 1423769_._4_._peg_._1840, 1423769_._4_._peg_._2530, 1423769_._4_._peg_._3065, 1423769_._4_._peg_._1751, 1423769_._4_._peg_._3149, 1423769_._4_._peg_._2439, 1423769_._4_._peg_._2877, 1423769_._4_._peg_._3280, 1423769_._4_._peg_._1355